C5-branched dibasic acid metabolism in an organism or community that the file does not name
Subsystem of Swainston2016 - Reconstruction of human metabolic network (Recon 2.2) (WalhoutLab/eFPA), a genome-scale metabolic model of an organism or community that the file does not name. It holds 8 reactions and 3 genes.

1. Itaconate--CoA ligase (GDP-forming), mitochondrial (ITCOAL1m), EC 6.2.1.4
   coenzyme A(4-) + GTP(4-) + itaconate(2-) <-> GDP(3-) + itaconyl-CoA(5-) + phosphate  (mitochondrion)
   Genes: HGNC:11449 and HGNC:11450

2. mesaconate--CoA ligase (GDP-forming) (MECOAS1m), EC 6.2.1.4
   coenzyme A(4-) + GTP(4-) + mesaconate(2-) <-> GDP(3-) + mesaconyl-CoA + phosphate  (mitochondrion)

3. mesaconate--CoA ligase (ADP-forming), mitochondrial (MECOALm), EC 6.2.1.5
   ATP(4-) + coenzyme A(4-) + mesaconate(2-) <-> ADP(3-) + mesaconyl-CoA + phosphate  (mitochondrion)

4. Itaconate--CoA ligase (ADP-forming), mitochondrial (ITCOALm), EC 6.2.1.5
   ATP(4-) + coenzyme A(4-) + itaconate(2-) <-> ADP(3-) + itaconyl-CoA(5-) + phosphate  (mitochondrion)
   Genes: HGNC:11448 and HGNC:11449

5. L-Citramalyl-CoA hydro-lyase, mitochondrial (CITMCOAHm), EC 4.2.1.56
   H2O + itaconyl-CoA(5-) <-> (3S)-citramalyl-CoA(5-)  (mitochondrion)

6. L-Citramalyl-CoA pyruvate-lyase (CITMCOALm), EC 4.1.3.25
   (3S)-citramalyl-CoA(5-) -> acetyl-CoA(4-) + pyruvate  (mitochondrion)
   Note: NOTES: also EC 4.1.3.22 NCD

7. methylglutaconase, mitochondrial (MGACONm)
   (3S)-citramalyl-CoA(5-) <-> H2O + mesaconyl-CoA  (mitochondrion)

8. Mesaconyl-CoA pyruvate-lyase (MESCOALm), EC 4.1.3.25
   H2O + mesaconyl-CoA -> acetyl-CoA(4-) + pyruvate  (mitochondrion)
   Note: NOTES: also EC 4.1.3.22 NCD

Genes: HGNC:11449, HGNC:11450, HGNC:11448